One subsystem of SRR9206111.asm1 (Gibbons-Lab/2021_microbiome_course_data), a genome-scale metabolic model of an organism or community that the file does not name: 44 reactions and 9 genes.
The model file names no subsystems; reactions are grouped by the subsystem or pathway that their identifiers have in BiGG, VMH, KEGG or MetaCyc, so a group may be only a fragment of its pathway.

- 1,4-alpha-D-glucan [extracellular space] → 1,4-alpha-D-glucan [periplasm]. 1,4-alpha-D-glucan transport via diffusion (extracellular to periplasm) irreversible (EC 2.4.1.161), no gene assigned.
- 2,5-diketo-D-gluconate [extracellular space] ⇌ 2,5-diketo-D-gluconate [periplasm]. 2 5 diketo D gluconate transport via diffusion  extracellular to periplasm, no gene assigned.
- 2-Dehydro-D-gluconate [extracellular space] ⇌ 2-Dehydro-D-gluconate [periplasm]. Ketogluconate transport via diffusion  extracellular to periplasm, no gene assigned.
- 3-Methylbutanoic acid [extracellular space] ⇌ 3-Methylbutanoic acid [periplasm]. 3-methylbutanoic acid transport via diffusion (extracellular to periplasm), no gene assigned.
- 3,4-Dihydroxybenzoate [extracellular space] ⇌ 3,4-Dihydroxybenzoate [periplasm]. Protocatechuate outher membrane transport, no gene assigned.
- 4 Oxopentanoate [extracellular space] ⇌ 4 Oxopentanoate [periplasm]. 4 Oxopentanoate transport via diffusion, no gene assigned.
- N-Acetylneuraminate [extracellular space] ⇌ N-Acetylneuraminate [periplasm]. N-acetylneuraminate transport via diffusion (extracellular to periplasm), no gene assigned.
- Ampicillin [extracellular space] ⇌ Ampicillin [periplasm]. Ampicilin transport  extracellular, no gene assigned.
- L-Carnosine [extracellular space] ⇌ L-Carnosine [periplasm]. L Carnosine transport via diffusion  extracellular to periplasm, no gene assigned.
- Chloramphenicol [periplasm] + H+ [periplasm] → Chloramphenicol [extracellular space] + H+ [cytosol]. Chloramphenicol transport via TolC system, encoded by k141_552_5 or (k141_1323_35 and k141_982_217) or (k141_906_12 and k141_982_216 and k141_982_217).
- Carbon monoxide [extracellular space] ⇌ Carbon monoxide [periplasm]. Co transport via diffusion (extracellular to periplasm), spontaneous (no gene).
- Doxorubicin [periplasm] + H+ [periplasm] → Doxorubicin [extracellular space] + H+ [cytosol]. Doxorubicin transport via TolC system, encoded by k141_1323_35 and k141_982_217.
- Fe(III)dicitrate [extracellular space] + H+ [periplasm] → Fe(III)dicitrate [periplasm] + H+ [cytosol]. Ferric-dicitrate transport via ton system (extracellular), encoded by k141_641_5.
- Fe-enterobactin [extracellular space] + H+ [periplasm] → Fe-enterobactin [periplasm] + H+ [cytosol]. Fe-enterobactin transport via ton system (extracellular), encoded by k141_1103_149 or k141_840_7.
- Fusidic acid [periplasm] + H+ [periplasm] → Fusidic acid [extracellular space] + H+ [cytosol]. Fusidic acid transport via TolC system, encoded by k141_1323_35 and k141_982_217.
- Bicarbonate [extracellular space] ⇌ Bicarbonate [periplasm]. Bicarbonate transport via diffusion (extracellular to periplasm), no gene assigned.
- Heptanoate [extracellular space] → Heptanoate [periplasm]. Heptanoate transport via diffusion  extracellular to periplasm, no gene assigned.
- Maltose [extracellular space] → Maltose [periplasm]. MaltoseMaltotriose transport via diffusion (extracellular to periplasm) irreversible, no gene assigned.
- 1-O-methyl-Beta-D-glucuronate [extracellular space] ⇌ 1-O-methyl-Beta-D-glucuronate [periplasm]. 1-O-methyl-Beta-D-glucuronate via diffusion (extracellular), no gene assigned.
- M-Xylene [extracellular space] ⇌ M-Xylene [periplasm]. M xylene  outer membrane porin transport, no gene assigned.
- Nitrogen [extracellular space] ⇌ Nitrogen [periplasm]. Nitrogen exchange, diffusion (extra-organism to periplasm), no gene assigned.
- 10 Phenyldecanoic acid [extracellular space] → 10 Phenyldecanoic acid [periplasm]. 1  Phenyldecanoic acid transport via diffusion  extracellular to periplasm, no gene assigned.
- 7 Phenylheptanoic acid [extracellular space] → 7 Phenylheptanoic acid [periplasm]. 7 Phenylheptanoic acid transport via diffusion  extracellular to periplasm, no gene assigned.
- 6 Phenylhexanoic acid [extracellular space] → 6 Phenylhexanoic acid [periplasm]. 6 Phenylhexanoic transport via diffusion  extracellular to periplasm, no gene assigned.
- 9 Phenylnonanoic acid [extracellular space] → 9 Phenylnonanoic acid [periplasm]. 9 Phenylnonanoic acid transport via diffusion  extracellular to periplasm, no gene assigned.
- 8 Phenyloctanoic acid [extracellular space] → 8 Phenyloctanoic acid [periplasm]. 8 Phenyloctanoic acid transport via diffusion  extracellular to periplasm, no gene assigned.
- 5 phenylvaleric acid [extracellular space] → 5 phenylvaleric acid [periplasm]. 5 Phenylvaleric acid transport via diffusion  extracellular to periplasm, no gene assigned.
- Pentanoate [extracellular space] ⇌ Pentanoate [periplasm]. Pentanoate transport via diffusion (extracellular to periplasm), no gene assigned.
- P-methyltoluene [extracellular space] ⇌ P-methyltoluene [periplasm]. P xylene  outer membrane porin transport, no gene assigned.
- 3 Hydroxy 10 phenyldecanoic acid [periplasm] ⇌ 3 Hydroxy 10 phenyldecanoic acid [extracellular space]. R 3 Hydroxyphenyl acid transport diffusion C100  extracellularperiplasm, no gene assigned.
- 3 Hydroxy 5 phenylpentanoic acic [periplasm] ⇌ 3 Hydroxy 5 phenylpentanoic acic [extracellular space]. R 3 Hydroxyphenyl acid transport diffusion C50  extracellularperiplasm, no gene assigned.
- 3 Hydroxy 6 phenylhexanoic acid [periplasm] ⇌ 3 Hydroxy 6 phenylhexanoic acid [extracellular space]. R 3 Hydroxyphenyl acid transport diffusion C60  extracellularperiplasm, no gene assigned.
- 3 Hydroxy 7 phenylheptanoic acid [periplasm] ⇌ 3 Hydroxy 7 phenylheptanoic acid [extracellular space]. R 3 Hydroxyphenyl acid transport diffusion C70  extracellularperiplasm, no gene assigned.
- 3 Hydroxy 8 phenyloctanoic acid [periplasm] ⇌ 3 Hydroxy 8 phenyloctanoic acid [extracellular space]. R 3 Hydroxyphenyl acid transport diffusion C80  extracellularperiplasm, no gene assigned.
- 3 Hydroxy 9 phenylnonanoic acid [periplasm] ⇌ 3 Hydroxy 9 phenylnonanoic acid [extracellular space]. R 3 Hydroxyphenyl acid transport diffusion C90  extracellularperiplasm, no gene assigned.
- H+ [periplasm] + Salmochelin-S4-Fe-III [extracellular space] → H+ [cytosol] + Salmochelin-S4-Fe-III [periplasm]. Salmochelin S4 Fe III transport via ton system extracellular, encoded by k141_641_5 or k141_840_7.
- H+ [periplasm] + Siroheme [extracellular space] → H+ [cytosol] + Siroheme [periplasm]. Siroheme ton dependend transport system  extracellular to periplasm, encoded by k141_1143_125.
- 2 4 6 Trinitrotoluene [extracellular space] → 2 4 6 Trinitrotoluene [periplasm]. Trinitrotoluene transport via diffusion  extracellular to periplasm  irreversible, no gene assigned.
- Toluene [extracellular space] ⇌ Toluene [periplasm]. Toluene  outer membrane porin transport, no gene assigned.
- H+ [periplasm] + Tetracycline [periplasm] → H+ [cytosol] + Tetracycline [extracellular space]. Tetracycline transport via TolC system, encoded by k141_552_5 or (k141_1323_35 and k141_982_217) or (k141_906_12 and k141_982_216 and k141_982_217).
- Novobiocin [extracellular space] ⇌ Novobiocin [periplasm]. Novobiocin transport via diffusion (extracellular to periplasm), spontaneous (no gene).
- H+ [periplasm] + Novobiocin [periplasm] → H+ [cytosol] + Novobiocin [extracellular space]. Novobiocin transport via TolC system, encoded by k141_1323_35 and k141_982_217.
- Protoheme [periplasm] → Protoheme [extracellular space]. Protoheme transport irreversible out via diffusion (periplasm to extracellular), no gene assigned.
- H+ [periplasm] + Protoheme [extracellular space] → H+ [cytosol] + Protoheme [periplasm]. Heme ton dependend transport system  extracellular to periplasm, encoded by k141_1143_125.

Subsystem: Transport, Outer Membrane